Chloroalkane and chloroalkene degradation in Bacillus subtilis subsp. subtilis str. BAB-1
Subsystem of Path2Models BMID000000142613, a genome-scale metabolic model of Bacillus subtilis subsp. subtilis str. BAB-1. It holds 4 reactions and 3 genes.
The model assigns no subsystems; reactions are grouped by the KEGG pathway of their KEGG reaction, so a group may be only a fragment of its pathway. Arrows are two-way because the pipeline did not curate directions.

1. Chloroacetic acid halidohydrolase, EC 3.8.1.10, 3.8.1.2, 3.8.1.3, 3.8.1.9
   H(+) + glycolate + Cl(-) ⇌ chloroacetate + H2O  (intracellular)
   Genes: I653_03690

2. trans-3-Chloro-2-propene-1-ol:NAD+ oxidoreductase, EC 1.1.1.1
   H(+) + NADH(2-) + trans-3-Chloroallyl aldehyde ⇌ 3-chloroprop-2-en-1-ol + NAD(+)  (intracellular)
   Genes: I653_12790

3. cis-3-chloro-2-propene-1-ol:NAD+ oxidoreductase, EC 1.1.1.1
   H(+) + NADH(2-) + cis-3-Chloroallyl aldehyde ⇌ cis-3-chloroprop-2-en-1-ol + NAD(+)  (intracellular)
   Genes: I653_12790

4. Formaldehyde:NAD+ oxidoreductase, EC 1.2.1.22, 1.2.1.24, 1.2.1.3, 1.2.1.32, 1.2.1.46, 1.5.1.12
   H2O + formaldehyde + NAD(+) ⇌ 2 H(+) + NADH(2-) + formate  (intracellular)
   Genes: I653_19765

Genes: I653_12790, I653_19765, I653_03690